Proline Synthesis in Deinococcus radiodurans R1 = ATCC 13939 = DSM 20539
Subsystem of Deinococcus radiodurans R1 SEED model (ModelSEED/ProjectNotebooks), a genome-scale metabolic model of Deinococcus radiodurans R1 = ATCC 13939 = DSM 20539. It holds 5 reactions and 5 genes.

1. ATP:L-glutamate 5-phosphotransferase, EC 2.7.2.11
   ATP + L-Glutamate + H+ ⇌ ADP + L-Glutamyl 5-phosphate  (cytosol)
   Genes: peg.2009

2. L-Glutamate-5-semialdehyde:NADP+ 5-oxidoreductase (phosphorylationg), EC 1.2.1.41
   NADPH + L-Glutamyl 5-phosphate → NADP + Phosphate + L-Glutamate5-semialdehyde  (cytosol)
   Genes: peg.2008

3. L-Proline:NAD+ 5-oxidoreductase, EC 1.5.1.2
   NAD + L-Proline ⇌ NADH + H+ + 1-Pyrroline-5-carboxylate  (cytosol)
   Genes: peg.1704

4. L-Proline:NADP+ 5-oxidoreductase, EC 1.5.1.2
   NADP + L-Proline ⇌ NADPH + H+ + 1-Pyrroline-5-carboxylate  (cytosol)
   Genes: peg.1704

5. L-Glutamate:NADP+ oxidoreductase (deaminating), EC 1.4.1.3
   H2O + NADP + L-Glutamate ⇌ NADPH + NH3 + 2-Oxoglutarate + H+  (cytosol)
   Genes: (peg.1163) or (peg.1900)

Genes: peg.2009, peg.1704, peg.2008, peg.1163, peg.1900